Model Exported from COBRA Toolbox (emilpaulitz/PCM): Reactions with no subsystem (part 1 of 3)
Organism: an organism or community that the file does not name
711 reactions and 472 genes.

- NADP+ + 5-Methyltetrahydrofolate -> NADPH + 3 H+, proton + 5,10-Methylenetetrahydrofolate in the chloroplast. 5-methyltetrahydrofolate:NADP+ oxidoreductase, no gene assigned. Evidence and GPR from Uniprot or BRENDA
- NADH + H+, proton + Glutathione disulfide -> 2 Glutathione + NAD+ in the chloroplast. glutathione:NAD+ oxidoreductase (reversible) (EC 1.8.1.7), encoded by ATJea_3G50090.
- 2 Glutathione + NAD+ -> NADH + H+, proton + Glutathione disulfide in the chloroplast. glutathione:NAD+ oxidoreductase (EC 1.8.1.7), encoded by ATJea_3G50090.
- H2O, water + Adenosine 5-diphosphate + 4 H+, proton -> IDP + Ammonia in the chloroplast. ADP aminohydrolase, no gene assigned. Evidence and GPR from Uniprot or BRENDA
- Phosphoenolpyruvate + 2 H+, proton + IDP -> Pyruvate + ITP in the chloroplast. ITP:pyruvate 2-O-phosphotransferase (EC 2.7.1.40), encoded by ATJea_1G38950 and ATJea_3G32150.
- Pyruvate + D-Glutamate -> alpha-Ketoglutarate, 2-Oxoglutarate + H+, proton + D-Alanine in the chloroplast. D-alanine:2-oxoglutarate aminotransferase (reversible), encoded by ATJea_5G56580. Imported from aragem model, gpr from Uniprot
- alpha-Ketoglutarate, 2-Oxoglutarate + H+, proton + D-Alanine -> Pyruvate + D-Glutamate in the chloroplast. D-alanine:2-oxoglutarate aminotransferase, encoded by ATJea_5G56580. Imported from aragem model, gpr from Uniprot
- Pyruvate + H+, proton + Enzyme N6-(lipoyl)lysine -> (R)-N6-(S8-acetyldihydrolipoyl)-L-lysine residue + CO2, carbon dioxide in the chloroplast. pyruvate:[dihydrolipoyllysine-residue acetyltransferase]-lipoyllysine 2-oxidoreductase (decarboxylating, acceptor-acetylating) (EC 1.2.4.1), encoded by ATJea_1G10090.
- Pyruvate + H+, proton + Enzyme N6-(lipoyl)lysine -> (R)-N6-(S8-acetyldihydrolipoyl)-L-lysine residue + CO2, carbon dioxide in the chloroplast. pyruvate:[dihydrolipoyllysine-residue acetyltransferase]-lipoyllysine 2-oxidoreductase (decarboxylating, acceptor-acetylating) (EC 1.2.4.1), encoded by ATJea_1G36830.
- Pyruvate + H+, proton + Enzyme N6-(lipoyl)lysine -> (R)-N6-(S8-acetyldihydrolipoyl)-L-lysine residue + CO2, carbon dioxide in the chloroplast. pyruvate:[dihydrolipoyllysine-residue acetyltransferase]-lipoyllysine 2-oxidoreductase (decarboxylating, acceptor-acetylating) (EC 1.2.4.1), encoded by ATJea_2G33660.
- Pyruvate + 2-(alpha-Hydroxyethyl)thiamine diphosphate -> ThPP, Thiamine pyrophosphate + 2-Acetolactate in the chloroplast. 2-Acetolactate pyruvate-lyase (carboxylating) (reversible) (EC 2.2.1.6), encoded by ATJea_3G44230.
- ThPP, Thiamine pyrophosphate + 2-Acetolactate -> Pyruvate + 2-(alpha-Hydroxyethyl)thiamine diphosphate in the chloroplast. 2-Acetolactate pyruvate-lyase (carboxylating) (EC 2.2.1.6), encoded by ATJea_3G44230.
- H+, proton + 2-Oxobutanoate + 2-(alpha-Hydroxyethyl)thiamine diphosphate -> ThPP, Thiamine pyrophosphate + (S)-2-Aceto-2-hydroxybutanoate in the chloroplast. (S)-2-Aceto-2-hydroxybutanoate pyruvate-lyase (carboxylating) (EC 2.2.1.6), encoded by ATJea_3G44230.
- ThPP, Thiamine pyrophosphate + (S)-2-Aceto-2-hydroxybutanoate -> H+, proton + 2-Oxobutanoate + 2-(alpha-Hydroxyethyl)thiamine diphosphate in the chloroplast. (S)-2-Aceto-2-hydroxybutanoate pyruvate-lyase (carboxylating) (reversible) (EC 2.2.1.6), encoded by ATJea_3G44230.
- Phosphoenolpyruvate + H+, proton + Guanosine diphosphate -> Pyruvate + Guanosine triphosphate in the chloroplast. GTP:pyruvate 2-O-phosphotransferase (EC 2.7.1.40), encoded by ATJea_1G38950 and ATJea_3G32150.
- Phosphoenolpyruvate + H+, proton + Guanosine diphosphate -> Pyruvate + Guanosine triphosphate in the chloroplast. GTP:pyruvate 2-O-phosphotransferase (EC 2.7.1.40), encoded by ATJea_3G32150 and ATJea_5G51780.
- Phosphoenolpyruvate + H+, proton + CDP -> Pyruvate + Cytidine triphosphate in the chloroplast. CTP:pyruvate 2-O-phosphotransferase (EC 2.7.1.40), encoded by ATJea_1G38950 and ATJea_3G32150.
- H+, proton + D-Fructose 6-phosphate + Cytidine triphosphate -> CDP + Fructose 1,6-bisphosphate in the chloroplast. CTP:D-fructose-6-phosphate 1-phosphotransferase (EC 2.7.1.11), encoded by ATJea_2G22150.
- Phosphoenolpyruvate + H+, proton + CDP -> Pyruvate + Cytidine triphosphate in the chloroplast. CTP:pyruvate 2-O-phosphotransferase (EC 2.7.1.40), encoded by ATJea_3G32150 and ATJea_5G51780.
- H+, proton + D-Fructose 6-phosphate + Cytidine triphosphate -> CDP + Fructose 1,6-bisphosphate in the chloroplast. CTP:D-fructose-6-phosphate 1-phosphotransferase (EC 2.7.1.11), encoded by ATJea_5G60350.
- Uridine diphosphate + Phosphoenolpyruvate + H+, proton -> Pyruvate + Uridine triphosphate in the chloroplast. UTP:pyruvate 2-O-phosphotransferase (EC 2.7.1.40), encoded by ATJea_1G38950 and ATJea_3G32150.
- Uridine triphosphate + H+, proton + D-Fructose 6-phosphate -> Uridine diphosphate + Fructose 1,6-bisphosphate in the chloroplast. UTP:D-fructose-6-phosphate 1-phosphotransferase (EC 2.7.1.11), encoded by ATJea_2G22150.
- Uridine diphosphate + Phosphoenolpyruvate + H+, proton -> Pyruvate + Uridine triphosphate in the chloroplast. UTP:pyruvate 2-O-phosphotransferase (EC 2.7.1.40), encoded by ATJea_3G32150 and ATJea_5G51780.
- Uridine triphosphate + H+, proton + D-Fructose 6-phosphate -> Uridine diphosphate + Fructose 1,6-bisphosphate in the chloroplast. UTP:D-fructose-6-phosphate 1-phosphotransferase (EC 2.7.1.11), encoded by ATJea_5G60350.
- Phosphoenolpyruvate + 2 H+, proton + IDP -> Pyruvate + ITP in the chloroplast. ITP:pyruvate 2-O-phosphotransferase (EC 2.7.1.40), encoded by ATJea_3G32150 and ATJea_5G51780.
- ITP + D-Fructose 6-phosphate -> IDP + Fructose 1,6-bisphosphate in the chloroplast. ITP:D-fructose-6-phosphate 1-phosphotransferase (EC 2.7.1.11), encoded by ATJea_2G22150.
- ITP + D-Fructose 6-phosphate -> IDP + Fructose 1,6-bisphosphate in the chloroplast. ITP:D-fructose-6-phosphate 1-phosphotransferase (EC 2.7.1.11), encoded by ATJea_5G60350.
- Adenosine 5-triphosphate + H+, proton + D-Fructose -> Adenosine 5-diphosphate + D-Fructose 6-phosphate in the chloroplast. ATP:D-fructose 6-phosphotransferase, encoded by ATJea_1G59240. Imported from aragem model, gpr from Uniprot
- Adenosine 5-diphosphate + 3 H+, proton + D-Ribose 5-phosphate -> Orthophosphate + ADP-ribose in the chloroplast. ADP:D-ribose-5-phosphate adenylyltransferase, no gene assigned. Evidence and GPR from Uniprot or BRENDA
- D-Fructose 6-phosphate -> 2 H+, proton + beta-D-glucose 6-phosphate in the chloroplast. beta-D-Glucose 6-phosphate ketol-isomerase (reversible) (EC 5.3.1.9), encoded by ATJea_4G31440.
- Phosphoenolpyruvate + H+, proton + dADP -> Pyruvate + dATP in the chloroplast. dATP:pyruvate 2-O-phosphotransferase (EC 2.7.1.40), encoded by ATJea_1G38950 and ATJea_3G32150.
- Phosphoenolpyruvate + H+, proton + dADP -> Pyruvate + dATP in the chloroplast. dATP:pyruvate 2-O-phosphotransferase (EC 2.7.1.40), encoded by ATJea_3G32150 and ATJea_5G51780.
- H2O, water + O2, oxygen + H+, proton + D-Amino acid -> Hydrogen peroxide + 2-Oxo acid + Ammonia in the chloroplast. D-amino-acid:oxygen oxidoreductase (deaminating), no gene assigned. Evidence and GPR from Uniprot or BRENDA
- O2, oxygen + H+, proton + Phenylpyruvate -> 2-Hydroxyphenylacetate + CO2, carbon dioxide in the chloroplast. phenylpyruvate:oxygen oxidoreductase (hydroxylating,decarboxylating), no gene assigned. Evidence and GPR from Uniprot or BRENDA
- Glutamine + H+, proton + Phenylpyruvate -> 2-Oxoglutaramate + Phenylalanine in the chloroplast. L-glutamine:phenylpyruvate aminotransferase, no gene assigned. Evidence and GPR from Uniprot or BRENDA
- 2-Oxoglutaramate + Phenylalanine -> Glutamine + H+, proton + Phenylpyruvate in the chloroplast. L-glutamine:phenylpyruvate aminotransferase (reversible), no gene assigned. Evidence and GPR from Uniprot or BRENDA
- H+, proton + Phenylpyruvate -> 2-Hydroxy-3-phenylpropenoate in the chloroplast. phenylpyruvate keto-enol-isomerase, no gene assigned. Evidence and GPR from Uniprot or BRENDA
- 2-Hydroxy-3-phenylpropenoate -> H+, proton + Phenylpyruvate in the chloroplast. phenylpyruvate keto-enol-isomerase (reversible), no gene assigned. Evidence and GPR from Uniprot or BRENDA
- H+, proton + 10-Formyltetrahydrofolate -> H2O, water + 5,10-Methenyltetrahydrofolate in the chloroplast. 5,10-Methenyltetrahydrofolate 5-hydrolase (decyclizing) (reversible) (EC 3.5.4.9), encoded by ATJea_4G10690.
- H2O, water + Sucrose -> alpha-D-Glucose + beta-D-Fructose in the chloroplast. sucrose alpha-glucohydrolase, encoded by ATJea_5G29330. Imported from aragem model, gpr from Uniprot
- H2O, water + Sugar phosphate -> Orthophosphate + Sugar in the chloroplast. sugar-phosphate phosphohydrolase, no gene assigned. Evidence and GPR from Uniprot or BRENDA
- H2O, water + L-histidinol + 2 NAD+ -> 2 NADH + 2 H+, proton + L-Histidine in the chloroplast. L-histidinol:NAD+ oxidoreductase, no gene assigned. Imported from aragem model, gpr from Uniprot
- Phosphoenolpyruvate + 2 H+, proton + dGDP -> Pyruvate + dGTP in the chloroplast. dGTP:pyruvate 2-O-phosphotransferase, encoded by ATJea_1G38950 and ATJea_3G32150.
- Phosphoenolpyruvate + 2 H+, proton + dGDP -> Pyruvate + dGTP in the chloroplast. dGTP:pyruvate 2-O-phosphotransferase, encoded by ATJea_3G32150 and ATJea_5G51780.
- NADPH + H+, proton + Thioredoxin disulfide -> NADP+ + Thioredoxin in the chloroplast. NADPH:oxidized-thioredoxin oxidoreductase, encoded by ATJea_2G40620.
- Thiosulfate + Thioredoxin + O-Acetyl-L-serine -> Acetate + 2 H+, proton + Sulfite + Cysteine + Thioredoxin disulfide in the chloroplast. O3-acetyl-L-serine:thiosulfate 2-amino-2-carboxyethyltransferase (reducing, L-cysteine-forming);, encoded by ATJea_2G42750.
- Acetate + 2 H+, proton + Sulfite + Cysteine + Thioredoxin disulfide -> Thiosulfate + Thioredoxin + O-Acetyl-L-serine in the chloroplast. O3-acetyl-L-serine:thiosulfate 2-amino-2-carboxyethyltransferase (reducing, L-cysteine-forming); (reversible), encoded by ATJea_2G42750.
- Thioredoxin + L-Methionine (S)-S-oxide -> H2O, water + L-Methionine + Thioredoxin disulfide in the chloroplast. L-methionine:thioredoxin-disulfide S-oxidoreductase (reversible), encoded by ATJea_4G31930.
- H2O, water + 5,10-Methenyltetrahydrofolate -> H+, proton + 10-Formyltetrahydrofolate in the chloroplast. 5,10-Methenyltetrahydrofolate 5-hydrolase (decyclizing) (EC 3.5.4.9), encoded by ATJea_4G10690.
- Orthophosphate + 2 H+, proton + D-Serine -> H2O, water + O-Phospho-D-serine in the chloroplast. D-O-Phosphoserine phosphohydrolase (reversible), encoded by ATJea_1G27310.
- H2O, water + O-Phospho-D-serine -> Orthophosphate + 2 H+, proton + D-Serine in the chloroplast. D-O-Phosphoserine phosphohydrolase, encoded by ATJea_1G27310.
- NADPH + H+, proton + Cinnamaldehyde -> NADP+ + Cinnamyl alcohol in the chloroplast. cinnamyl-alcohol:NADP+ oxidoreductase, no gene assigned. Evidence and GPR from Uniprot or BRENDA
- NADP+ + Cinnamyl alcohol -> NADPH + H+, proton + Cinnamaldehyde in the chloroplast. cinnamyl-alcohol:NADP+ oxidoreductase (reversible), no gene assigned. Evidence and GPR from Uniprot or BRENDA
- 2 H+, proton + beta-D-glucose 6-phosphate -> D-Fructose 6-phosphate in the chloroplast. beta-D-Glucose 6-phosphate ketol-isomerase (EC 5.3.1.9), encoded by ATJea_4G31440.
- NADPH + O2, oxygen + H+, proton + N,N-Dimethylaniline -> H2O, water + NADP+ + N,N-Dimethylaniline N-oxide in the chloroplast. N,N-dimethylaniline,NADPH:oxygen oxidoreductase (N-oxide-forming), encoded by ATJea_3G26120. Evidence and GPR from Uniprot or BRENDA
- H2O, water + 2-Carboxy-D-arabinitol 1-phosphate -> Orthophosphate + 2 H+, proton + 2-Carboxy-D-arabinitol in the chloroplast. 2-Carboxy-D-arabinitol-1-phosphate 1-phosphohydrolase, encoded by ATJea_5G29440.
- NADPH + O2, oxygen + H+, proton + N,N-Dimethylaniline -> H2O, water + NADP+ + N,N-Dimethylaniline N-oxide in the chloroplast. N,N-dimethylaniline,NADPH:oxygen oxidoreductase (N-oxide-forming), encoded by ATJea_4G23310. Evidence and GPR from Uniprot or BRENDA
- H2O, water + Methyl-2-alpha-L-fucopyranosyl-beta-D-galactoside -> L-Fucose + Methyl beta-D-galactoside in the chloroplast. 2-alpha-L-fucopyranosyl-beta-D-galactoside fucohydrolase, no gene assigned. Evidence and GPR from Uniprot or BRENDA
- H2O, water + 5,10-Methenyltetrahydrofolate + 5-phosphoribosylglycineamide -> 2 H+, proton + 5,6,7,8-Tetrahydrofolate + 5-phosphoribosyl-formylglycinamide in the chloroplast. rxn03005, encoded by ATJea_1G37880. Imported from aragem model, gpr from Uniprot
- Orthophosphate + 2 H+, proton + 2-Carboxy-D-arabinitol -> H2O, water + 2-Carboxy-D-arabinitol 1-phosphate in the chloroplast. 2-Carboxy-D-arabinitol-1-phosphate 1-phosphohydrolase (reversible), encoded by ATJea_5G29440.
- H2O, water + Formyl-L-methionyl peptide -> Formate + H+, proton + Methionyl peptide in the chloroplast. Formyl-L-methionyl peptide amidohydrolase, encoded by ATJea_5G22550.
- Formate + H+, proton + Methionyl peptide -> H2O, water + Formyl-L-methionyl peptide in the chloroplast. Formyl-L-methionyl peptide amidohydrolase (reversible), encoded by ATJea_5G22550.
- H2O, water + Glutathione disulfide + 5(S)-HETE -> 2 Glutathione + 5(S)-HPETE in the chloroplast. glutathione: 5-HPETE oxidoreductase (reversible), encoded by ATJea_2G24450.
- 2 Glutathione + 5(S)-HPETE -> H2O, water + Glutathione disulfide + 5(S)-HETE in the chloroplast. glutathione: 5-HPETE oxidoreductase, encoded by ATJea_2G24450.
- H2O, water + Glutathione disulfide + (15S)-15-Hydroxy-5,8,11-cis-13-trans-eicosatetraenoate -> 2 Glutathione + 15(S)-HPETE in the chloroplast. glutathione: 15-HPETE oxidoreductase (reversible), encoded by ATJea_2G24450.
- 2 Glutathione + 15(S)-HPETE -> H2O, water + Glutathione disulfide + (15S)-15-Hydroxy-5,8,11-cis-13-trans-eicosatetraenoate in the chloroplast. glutathione: 15-HPETE oxidoreductase, encoded by ATJea_2G24450.
- H2O, water + L-Methionine + Thioredoxin disulfide -> Thioredoxin + L-Methionine (S)-S-oxide in the chloroplast. L-methionine:thioredoxin-disulfide S-oxidoreductase, encoded by ATJea_4G31930.
- H2O, water + Anandamide -> Ethanolamine + Arachidonate in the chloroplast. fatty acylamide amidohydrolase, no gene assigned. Evidence and GPR from Uniprot or BRENDA
- H2O, water + O-Acetyl-ADP-ribose -> Acetate + H+, proton + ADP-ribose in the chloroplast. O-acetyl-ADP-D-ribose carboxylesterase, no gene assigned. Evidence and GPR from Uniprot or BRENDA
- Adenosine 5-triphosphate + H+, proton + Adenylyl selenate -> Adenosine 5-diphosphate + 3'-Phosphoadenylyl selenate in the chloroplast. ATP:adenylylsulfate 3'-phosphotransferase, encoded by ATJea_2G15550. Imported from aragem model, gpr from Uniprot
- NADPH + 3'-Phosphoadenylyl selenate -> NADP+ + Adenosine 3',5'-bisphosphate + H+, proton + Selenite in the chloroplast. rxn11637, no gene assigned. Evidence and GPR from Uniprot or BRENDA
- NADH + H+, proton + 3-Methylbutanal -> 3-Methylbutanol + NAD+ in the chloroplast. 3-methylbutanol:NAD(P) oxidoreductase (reversible), encoded by ATJea_1G32580. Evidence and GPR from Uniprot or BRENDA
- 3-Methylbutanol + NAD+ -> NADH + H+, proton + 3-Methylbutanal in the chloroplast. 3-methylbutanol:NAD(P) oxidoreductase, encoded by ATJea_1G32580. Evidence and GPR from Uniprot or BRENDA
- NADPH + H+, proton + 5-FU -> NADP+ + 5,6-Dihydro-5-fluorouracil in the chloroplast. 5,6-dihydro-5-fluorouracil:NADP+ 5-oxidoreductase, encoded by ATJea_3G27000.
- NADP+ + 5,6-Dihydro-5-fluorouracil -> NADPH + H+, proton + 5-FU in the chloroplast. 5,6-dihydro-5-fluorouracil:NADP+ 5-oxidoreductase (reversible), encoded by ATJea_3G27000.
- Glutathione + H+, proton + Aldophosphamide -> H2O, water + 4-Glutathionyl cyclophosphamide in the chloroplast. 4-glutathionyl cyclophosphamide hydrolase, encoded by ATJea_2G46660. Imported from aragem model, gpr from Uniprot
- Glutathione + H+, proton + Aldophosphamide -> H2O, water + 4-Glutathionyl cyclophosphamide in the chloroplast. 4-glutathionyl cyclophosphamide hydrolase, encoded by ATJea_3G50490. Imported from aragem model, gpr from Uniprot
- 3 NADPH + 3 O2, oxygen + 2 H+, proton + Magnesium protoporphyrin monomethyl ester -> 5 H2O, water + 3 NADP+ + Divinylprotochlorophyllide in the chloroplast. magnesium-protoporphyrin-IX 13-monomethyl ester,NADPH:oxygen oxidoreductase (hydroxylating), encoded by ATJea_3G52270. Imported from aragem model, gpr from Uniprot
- alpha-Ketoglutarate, 2-Oxoglutarate + 2 H+, proton + 2 Reduced ferredoxin + Ammonia -> H2O, water + Glutamate + 2 Oxidized ferredoxin in the chloroplast. L-glutamate:ferredoxin oxidoreductase (deaminating) (EC 1.4.7.1), encoded by ATJea_2G40170.
- alpha-Ketoglutarate, 2-Oxoglutarate + 2 H+, proton + 2 Reduced ferredoxin + Ammonia -> H2O, water + Glutamate + 2 Oxidized ferredoxin in the chloroplast. L-glutamate:ferredoxin oxidoreductase (deaminating) (EC 1.4.7.1), encoded by ATJea_5G13080.
- alpha-Ketoglutarate, 2-Oxoglutarate + 2 H+, proton + 2 Reduced ferredoxin + Ammonia -> H2O, water + Glutamate + 2 Oxidized ferredoxin in the chloroplast. L-glutamate:ferredoxin oxidoreductase (deaminating) (EC 1.4.7.1), encoded by ATJea_5G52320.
- NADP+ + L-Methionine + H+, proton + 5'-Deoxyadenosine + 2-Methylthio-N6-dimethylallyladenine in tRNA + Adenosylhomocysteine -> NADPH + tRNA containing 6-isopentenyladenosine + Sulfur donor + 2 S-Adenosylmethionine in the chloroplast. tRNA (N6-dimethylallyladenosine):sulfur-donor,S-adenosyl-L-methionine C2-methylthiotransferase (reversible) (EC 2.8.4.3), encoded by ATJea_4G43320.
- NADPH + tRNA containing 6-isopentenyladenosine + Sulfur donor + 2 S-Adenosylmethionine -> NADP+ + L-Methionine + H+, proton + 5'-Deoxyadenosine + 2-Methylthio-N6-dimethylallyladenine in tRNA + Adenosylhomocysteine in the chloroplast. tRNA (N6-dimethylallyladenosine):sulfur-donor,S-adenosyl-L-methionine C2-methylthiotransferase (EC 2.8.4.3), encoded by ATJea_4G43320.
- NADP+ + L-Methionine + 5'-Deoxyadenosine + 2-Thio-N6-dimethylallyladenine in tRNA -> NADPH + tRNA containing 6-isopentenyladenosine + Sulfur donor + S-Adenosylmethionine in the chloroplast. (reversible) (EC 2.8.4.3), encoded by ATJea_4G43320.
- NADPH + tRNA containing 6-isopentenyladenosine + Sulfur donor + S-Adenosylmethionine -> NADP+ + L-Methionine + 5'-Deoxyadenosine + 2-Thio-N6-dimethylallyladenine in tRNA in the chloroplast. R10646 (EC 2.8.4.3), encoded by ATJea_4G43320.
- 2-Thio-N6-dimethylallyladenine in tRNA + S-Adenosylmethionine -> H+, proton + 2-Methylthio-N6-dimethylallyladenine in tRNA + Adenosylhomocysteine in the chloroplast. R10647 (EC 2.8.4.3), encoded by ATJea_4G43320.
- H+, proton + 2-Methylthio-N6-dimethylallyladenine in tRNA + Adenosylhomocysteine -> 2-Thio-N6-dimethylallyladenine in tRNA + S-Adenosylmethionine in the chloroplast. (reversible) (EC 2.8.4.3), encoded by ATJea_4G43320.
- Tetrahydropteroyltri-L-glutamate + S-Adenosylmethionine -> H+, proton + 5-Methyltetrahydropteroyltri-L-glutamate + Adenosylhomocysteine in the chloroplast. adomet-dependent methyltransferase (EC 2.1.1.-), no gene assigned. see doi.org/10.1074/jbc.M313250200
- Adenosine 5-triphosphate + 2 H+, proton + Bicarbonate -> Adenosine 5-diphosphate + Carboxyphosphate in the chloroplast. ATP:HCO3- phosphotransferase (EC 6.3.5.5), encoded by ATJea_1G36610.
- Carboxyphosphate + Ammonia -> Orthophosphate + 3 H+, proton + Carbamate in the chloroplast. R10949_EXP_1 (EC 6.3.5.5), encoded by ATJea_1G36610.
- Adenosine 5-triphosphate + 2 H+, proton + Bicarbonate -> Adenosine 5-diphosphate + Carboxyphosphate in the chloroplast. ATP:HCO3- phosphotransferase (EC 6.3.5.5), encoded by ATJea_3G36750.
- Carboxyphosphate + Ammonia -> Orthophosphate + 3 H+, proton + Carbamate in the chloroplast. R10949_EXP_2 (EC 6.3.5.5), encoded by ATJea_3G36750.
- O2, oxygen + 2 H+, proton + 2 Reduced ferredoxin + Pheophorbide a -> H2O, water + 2 Oxidized ferredoxin + Epoxypheophorbide a in the chloroplast. R11227, encoded by ATJea_3G40950. Imported from aragem model, gpr from Uniprot
- H+, proton + 5-Methyltetrahydropteroyltri-L-glutamate + Adenosylhomocysteine -> Tetrahydropteroyltri-L-glutamate + S-Adenosylmethionine in the chloroplast. adomet-dependent methyltransferase (reversible) (EC 2.1.1.-), no gene assigned. see doi.org/10.1074/jbc.M313250200
- Cysteine + [Protein]-L-cysteine -> L-Alanine + [Protein]-S-sulfanyl-L-cysteine in the chloroplast. L-cysteine:sulfur-acceptor sulfurtransferase (EC 2.8.1.7), encoded by ATJea_1G17330.
- L-Alanine + [Protein]-S-sulfanyl-L-cysteine -> Cysteine + [Protein]-L-cysteine in the chloroplast. L-cysteine:sulfur-acceptor sulfurtransferase (reversible) (EC 2.8.1.7), encoded by ATJea_1G17330.
- [Protein]-L-cysteine + [Enzyme]-S-sulfanylcysteine -> [Enzyme]-cysteine + [Protein]-S-sulfanyl-L-cysteine in the chloroplast. [enzyme]-S-sulfanylcysteine:sulfur-acceptor sulfurtransferase (EC 2.8.1.7), encoded by ATJea_1G17330.
- [Enzyme]-cysteine + [Protein]-S-sulfanyl-L-cysteine -> [Protein]-L-cysteine + [Enzyme]-S-sulfanylcysteine in the chloroplast. [enzyme]-S-sulfanylcysteine:sulfur-acceptor sulfurtransferase (reversible) (EC 2.8.1.7), encoded by ATJea_1G17330.
- NADPH + 5,10-Methenyltetrahydrofolate -> NADP+ + 5,10-Methylenetetrahydrofolate in the chloroplast. 5,10-methylenetetrahydrofolate:NADP+ oxidoreductase (reversible) (EC 1.5.1.5), encoded by ATJea_4G10690.
- NADP+ + 5,10-Methylenetetrahydrofolate -> NADPH + 5,10-Methenyltetrahydrofolate in the chloroplast. 5,10-methylenetetrahydrofolate:NADP+ oxidoreductase (EC 1.5.1.5), encoded by ATJea_4G10690.
- 2-Acetolactate -> 3-Hydroxy-3-methyl-2-oxobutanoic acid in the chloroplast. 2-acetolactate methylmutase, no gene assigned. Evidence and GPR from Uniprot or BRENDA
- Agmatine + p-Coumaroyl-CoA -> 4 H+, proton + p-Coumaroylagmatine + CoA in the chloroplast. 4-coumaroyl-CoA:agmatine N4-coumaroyltransferase, no gene assigned. Evidence and GPR from Uniprot or BRENDA
- 4-Hydroxy-2-oxo-heptanedioate -> Pyruvate + H+, proton + Succinate semialdehyde in the chloroplast. 4-hydroxy-2-oxo-heptandioate succinate-semialdehyde-lyase (pyruvate-forming), no gene assigned. Evidence and GPR from Uniprot or BRENDA
- [FA0705] CoA 2:0 [Acetyl coenzyme A] + Kanamycin B -> N6'-Acetylkanamycin-B + CoA in the chloroplast. acetyl-CoA:kanamycin-B N6'-acetyltransferase, no gene assigned. Evidence and GPR from Uniprot or BRENDA
- L-Valine + (S)-3-Methyl-2-oxopentanoic acid -> H+, proton + L-Isoleucine + 3-Methyl-2-oxobutanoate in the chloroplast. valine:(S)-3-methyl-2-oxopentanoate aminotransferase, no gene assigned. Evidence and GPR from Uniprot or BRENDA
- Prostaglandin H2 -> Prostaglandin E2 in the chloroplast. (5Z,13E)-(15S)-9alpha,11alpha-epidioxy-15-hydroxyprosta-5,13- dienoate E-isomerase, no gene assigned. Evidence and GPR from Uniprot or BRENDA
- Prostaglandin H2 -> Thromboxane A2 in the chloroplast. (5Z,13E)-(15S)-9alpha,11alpha-epidioxy-15-hydroxyprosta-5,13-thromboxane-A2-isomerase, no gene assigned. Evidence and GPR from Uniprot or BRENDA
- Anthranilate + Benzoyl-CoA -> 3 H+, proton + N-Benzoylanthranilate + CoA in the chloroplast. benzoyl-CoA:anthranilate N-benzoyltransferase, no gene assigned. Evidence and GPR from Uniprot or BRENDA
- NADP+ + 1-Palmitoylglycerol 3-phosphate -> NADPH + H+, proton + Palmitoylglycerone phosphate in the chloroplast. 1-palmitoylglycerol-3-phosphate:NADP+ oxidoreductase, no gene assigned. Evidence and GPR from Uniprot or BRENDA
- UDP-Glucose + Salicyl alcohol -> Uridine diphosphate + H+, proton + Salicin in the chloroplast. UDPglucose:salicyl-alcohol beta-D-glucosyltransferase, no gene assigned. Evidence and GPR from Uniprot or BRENDA
- UDP-Glucose + Scopoletin -> Uridine diphosphate + H+, proton + Scopolin in the chloroplast. UDPglucose:scopoletin O-beta-D-glucosyltransferase, no gene assigned. Evidence and GPR from Uniprot or BRENDA
- 4a-Hydroxytetrahydrobiopterin -> H2O, water + Dihydrobiopterin in the chloroplast. 4a-hydroxytetrahydrobiopterin hydro-lyase, encoded by ATJea_5G50040. Evidence and GPR from Uniprot or BRENDA
- cis-2,3-Dihydrodiol 1,1,1-trichloro-2,2-bis(4'-chlorophenyl)ethane + NAD+ -> NADH + H+, proton + 2,3-Dihydroxy-1,1,1-trichloro-2,2-bis(4'-chlorophenyl)ethane in the chloroplast. rxn03567, encoded by ATJea_1G12540. Imported from aragem model, gpr from Uniprot
- cis-2,3-Dihydrodiol 1,1,1-trichloro-2,2-bis(4'-chlorophenyl)ethane + NAD+ -> NADH + H+, proton + 2,3-Dihydroxy-1,1,1-trichloro-2,2-bis(4'-chlorophenyl)ethane in the chloroplast. rxn03567, encoded by ATJea_1G24510. Imported from aragem model, gpr from Uniprot
- cis-2,3-Dihydrodiol 1,1,1-trichloro-2,2-bis(4'-chlorophenyl)ethane + NAD+ -> NADH + H+, proton + 2,3-Dihydroxy-1,1,1-trichloro-2,2-bis(4'-chlorophenyl)ethane in the chloroplast. rxn03567, encoded by ATJea_1G32000. Imported from aragem model, gpr from Uniprot
- cis-2,3-Dihydrodiol 1,1,1-trichloro-2,2-bis(4'-chlorophenyl)ethane + NAD+ -> NADH + H+, proton + 2,3-Dihydroxy-1,1,1-trichloro-2,2-bis(4'-chlorophenyl)ethane in the chloroplast. rxn03567, encoded by ATJea_1G66840. Imported from aragem model, gpr from Uniprot
- cis-2,3-Dihydrodiol 1,1,1-trichloro-2,2-bis(4'-chlorophenyl)ethane + NAD+ -> NADH + H+, proton + 2,3-Dihydroxy-1,1,1-trichloro-2,2-bis(4'-chlorophenyl)ethane in the chloroplast. rxn03567, encoded by ATJea_2G13800. Imported from aragem model, gpr from Uniprot
- cis-2,3-Dihydrodiol 1,1,1-trichloro-2,2-bis(4'-chlorophenyl)ethane + NAD+ -> NADH + H+, proton + 2,3-Dihydroxy-1,1,1-trichloro-2,2-bis(4'-chlorophenyl)ethane in the chloroplast. rxn03567, encoded by ATJea_3G27000. Imported from aragem model, gpr from Uniprot
- cis-2,3-Dihydrodiol 1,1,1-trichloro-2,2-bis(4'-chlorophenyl)ethane + NAD+ -> NADH + H+, proton + 2,3-Dihydroxy-1,1,1-trichloro-2,2-bis(4'-chlorophenyl)ethane in the chloroplast. rxn03567, encoded by ATJea_4G34320. Imported from aragem model, gpr from Uniprot
- cis-2,3-Dihydrodiol 1,1,1-trichloro-2,2-bis(4'-chlorophenyl)ethane + NAD+ -> NADH + H+, proton + 2,3-Dihydroxy-1,1,1-trichloro-2,2-bis(4'-chlorophenyl)ethane in the chloroplast. rxn03567, encoded by ATJea_5G26370. Imported from aragem model, gpr from Uniprot
- cis-2,3-Dihydrodiol 1,1,1-trichloro-2,2-bis(4'-chlorophenyl)ethane + NAD+ -> NADH + H+, proton + 2,3-Dihydroxy-1,1,1-trichloro-2,2-bis(4'-chlorophenyl)ethane in the chloroplast. rxn03567, encoded by ATJea_5G53050. Imported from aragem model, gpr from Uniprot
- NADP+ + cis-2,3-Dihydrodiol 1,1,1-trichloro-2,2-bis(4'-chlorophenyl)ethane -> NADPH + H+, proton + 2,3-Dihydroxy-1,1,1-trichloro-2,2-bis(4'-chlorophenyl)ethane in the chloroplast. rxn03568, encoded by ATJea_1G12540. Imported from aragem model, gpr from Uniprot
- NADP+ + cis-2,3-Dihydrodiol 1,1,1-trichloro-2,2-bis(4'-chlorophenyl)ethane -> NADPH + H+, proton + 2,3-Dihydroxy-1,1,1-trichloro-2,2-bis(4'-chlorophenyl)ethane in the chloroplast. rxn03568, encoded by ATJea_1G24510. Imported from aragem model, gpr from Uniprot
- NADP+ + cis-2,3-Dihydrodiol 1,1,1-trichloro-2,2-bis(4'-chlorophenyl)ethane -> NADPH + H+, proton + 2,3-Dihydroxy-1,1,1-trichloro-2,2-bis(4'-chlorophenyl)ethane in the chloroplast. rxn03568, encoded by ATJea_1G32000. Imported from aragem model, gpr from Uniprot
- NADP+ + cis-2,3-Dihydrodiol 1,1,1-trichloro-2,2-bis(4'-chlorophenyl)ethane -> NADPH + H+, proton + 2,3-Dihydroxy-1,1,1-trichloro-2,2-bis(4'-chlorophenyl)ethane in the chloroplast. rxn03568, encoded by ATJea_1G66840. Imported from aragem model, gpr from Uniprot
- NADP+ + cis-2,3-Dihydrodiol 1,1,1-trichloro-2,2-bis(4'-chlorophenyl)ethane -> NADPH + H+, proton + 2,3-Dihydroxy-1,1,1-trichloro-2,2-bis(4'-chlorophenyl)ethane in the chloroplast. rxn03568, encoded by ATJea_2G13800. Imported from aragem model, gpr from Uniprot
- NADP+ + cis-2,3-Dihydrodiol 1,1,1-trichloro-2,2-bis(4'-chlorophenyl)ethane -> NADPH + H+, proton + 2,3-Dihydroxy-1,1,1-trichloro-2,2-bis(4'-chlorophenyl)ethane in the chloroplast. rxn03568, encoded by ATJea_3G27000. Imported from aragem model, gpr from Uniprot
- NADP+ + cis-2,3-Dihydrodiol 1,1,1-trichloro-2,2-bis(4'-chlorophenyl)ethane -> NADPH + H+, proton + 2,3-Dihydroxy-1,1,1-trichloro-2,2-bis(4'-chlorophenyl)ethane in the chloroplast. rxn03568, encoded by ATJea_4G34320. Imported from aragem model, gpr from Uniprot
- NADP+ + cis-2,3-Dihydrodiol 1,1,1-trichloro-2,2-bis(4'-chlorophenyl)ethane -> NADPH + H+, proton + 2,3-Dihydroxy-1,1,1-trichloro-2,2-bis(4'-chlorophenyl)ethane in the chloroplast. rxn03568, encoded by ATJea_5G26370. Imported from aragem model, gpr from Uniprot
- NADP+ + cis-2,3-Dihydrodiol 1,1,1-trichloro-2,2-bis(4'-chlorophenyl)ethane -> NADPH + H+, proton + 2,3-Dihydroxy-1,1,1-trichloro-2,2-bis(4'-chlorophenyl)ethane in the chloroplast. rxn03568, encoded by ATJea_5G53050. Imported from aragem model, gpr from Uniprot
- 15-cis-Phytoene -> 9,9'-dicis-zeta-Carotene in the chloroplast. R07510, encoded by ATJea_4G26350. Imported from aragem model, gpr from Uniprot
- 2 Geranylgeranyl_diphosphate -> 2 Diphosphate, Pyrophosphate + all-trans-Phytoene in the chloroplast. geranylgeranyl-diphosphate:geranylgeranyl-diphosphate geranylgeranyltransferase, encoded by ATJea_5G24970. Imported from aragem model, gpr from Uniprot
- Diphosphate, Pyrophosphate + all-trans-Octaprenyl diphosphate -> [PR0101] Isopentenyl_diphosphate + all-trans-Heptaprenyl diphosphate in the chloroplast. rxn12008, encoded by ATJea_2G15240. Imported from aragem model, gpr from Uniprot
- [PR0101] Isopentenyl_diphosphate + all-trans-Hexaprenyl diphosphate -> Diphosphate, Pyrophosphate + all-trans-Heptaprenyl diphosphate in the chloroplast. trans-hexaprenyltranstransferase, encoded by ATJea_2G15240. Imported from aragem model, gpr from Uniprot
- Diphosphate, Pyrophosphate + all-trans-Octaprenyl diphosphate -> [PR0101] Isopentenyl_diphosphate + all-trans-Heptaprenyl diphosphate in the chloroplast. rxn12008, encoded by ATJea_2G18610. Imported from aragem model, gpr from Uniprot
- [PR0101] Isopentenyl_diphosphate + all-trans-Hexaprenyl diphosphate -> Diphosphate, Pyrophosphate + all-trans-Heptaprenyl diphosphate in the chloroplast. trans-hexaprenyltranstransferase, encoded by ATJea_2G18610. Imported from aragem model, gpr from Uniprot
- Diphosphate, Pyrophosphate + all-trans-Octaprenyl diphosphate -> [PR0101] Isopentenyl_diphosphate + all-trans-Heptaprenyl diphosphate in the chloroplast. rxn12008, encoded by ATJea_3G23610. Imported from aragem model, gpr from Uniprot
- [PR0101] Isopentenyl_diphosphate + all-trans-Hexaprenyl diphosphate -> Diphosphate, Pyrophosphate + all-trans-Heptaprenyl diphosphate in the chloroplast. trans-hexaprenyltranstransferase, encoded by ATJea_3G23610. Imported from aragem model, gpr from Uniprot
- Diphosphate, Pyrophosphate + all-trans-Octaprenyl diphosphate -> [PR0101] Isopentenyl_diphosphate + all-trans-Heptaprenyl diphosphate in the chloroplast. rxn12008, encoded by ATJea_3G23640. Imported from aragem model, gpr from Uniprot
- [PR0101] Isopentenyl_diphosphate + all-trans-Hexaprenyl diphosphate -> Diphosphate, Pyrophosphate + all-trans-Heptaprenyl diphosphate in the chloroplast. trans-hexaprenyltranstransferase, encoded by ATJea_3G23640. Imported from aragem model, gpr from Uniprot
- Diphosphate, Pyrophosphate + all-trans-Octaprenyl diphosphate -> [PR0101] Isopentenyl_diphosphate + all-trans-Heptaprenyl diphosphate in the chloroplast. rxn12008, encoded by ATJea_3G38270. Imported from aragem model, gpr from Uniprot
- [PR0101] Isopentenyl_diphosphate + all-trans-Hexaprenyl diphosphate -> Diphosphate, Pyrophosphate + all-trans-Heptaprenyl diphosphate in the chloroplast. trans-hexaprenyltranstransferase, encoded by ATJea_3G38270. Imported from aragem model, gpr from Uniprot
- Diphosphate, Pyrophosphate + all-trans-Octaprenyl diphosphate -> [PR0101] Isopentenyl_diphosphate + all-trans-Heptaprenyl diphosphate in the chloroplast. rxn12008, encoded by ATJea_3G38980. Imported from aragem model, gpr from Uniprot
- [PR0101] Isopentenyl_diphosphate + all-trans-Hexaprenyl diphosphate -> Diphosphate, Pyrophosphate + all-trans-Heptaprenyl diphosphate in the chloroplast. trans-hexaprenyltranstransferase, encoded by ATJea_3G38980. Imported from aragem model, gpr from Uniprot
- Diphosphate, Pyrophosphate + all-trans-Octaprenyl diphosphate -> [PR0101] Isopentenyl_diphosphate + all-trans-Heptaprenyl diphosphate in the chloroplast. rxn12008, encoded by ATJea_4G43720. Imported from aragem model, gpr from Uniprot
- [PR0101] Isopentenyl_diphosphate + all-trans-Hexaprenyl diphosphate -> Diphosphate, Pyrophosphate + all-trans-Heptaprenyl diphosphate in the chloroplast. trans-hexaprenyltranstransferase, encoded by ATJea_4G43720. Imported from aragem model, gpr from Uniprot
- [PR0101] Isopentenyl_diphosphate + all-trans-Pentaprenyl diphosphate -> Diphosphate, Pyrophosphate + all-trans-Hexaprenyl diphosphate in the chloroplast. PPTT, encoded by ATJea_2G15240. Imported from aragem model, gpr from Uniprot
- [PR0101] Isopentenyl_diphosphate + all-trans-Pentaprenyl diphosphate -> Diphosphate, Pyrophosphate + all-trans-Hexaprenyl diphosphate in the chloroplast. PPTT, encoded by ATJea_2G18610. Imported from aragem model, gpr from Uniprot
- [PR0101] Isopentenyl_diphosphate + all-trans-Pentaprenyl diphosphate -> Diphosphate, Pyrophosphate + all-trans-Hexaprenyl diphosphate in the chloroplast. PPTT, encoded by ATJea_3G23610. Imported from aragem model, gpr from Uniprot
- [PR0101] Isopentenyl_diphosphate + all-trans-Pentaprenyl diphosphate -> Diphosphate, Pyrophosphate + all-trans-Hexaprenyl diphosphate in the chloroplast. PPTT, encoded by ATJea_3G23640. Imported from aragem model, gpr from Uniprot
- [PR0101] Isopentenyl_diphosphate + all-trans-Pentaprenyl diphosphate -> Diphosphate, Pyrophosphate + all-trans-Hexaprenyl diphosphate in the chloroplast. PPTT, encoded by ATJea_3G38270. Imported from aragem model, gpr from Uniprot
- [PR0101] Isopentenyl_diphosphate + all-trans-Pentaprenyl diphosphate -> Diphosphate, Pyrophosphate + all-trans-Hexaprenyl diphosphate in the chloroplast. PPTT, encoded by ATJea_3G38980. Imported from aragem model, gpr from Uniprot